Cardiolipin Biosynthesis CL(18:1(9Z)/12:0/18:1(9Z)/12:0) (SMP0671510)

Organism: Escherichia coli DORA_B_14
Category: Metabolite Pathway / Metabolic

Description
Phospholipids are membrane components in E. coli. The major phospholipids of E. coli are phosphatidylethanolamine, phosphatidylglycerol, and cardiolipin. All phospholipids contain sn-glycerol-3-phosphate esterified with fatty acids at the sn-1 and sn-2 positions. The reaction starts from a glycerone phosphate (dihydroxyacetone phosphate) produced in glycolysis. The glycerone phosphate is transformed into an sn-glycerol 3-phosphate (glycerol 3 phosphate) by NADPH-driven glycerol-3-phosphate dehydrogenase. sn-Glycerol 3-phosphate is transformed to a 1-acyl-sn-glycerol 3-phosphate (lysophosphatidic acid). This can be achieved by an sn-glycerol-3-phosphate acyltransferase that interacts either with a long-chain acyl-CoA or with an acyl-[acp]. The 1-acyl-sn-glycerol 3-phosphate is transformed into a 1,2-diacyl-sn-glycerol 3-phosphate (phosphatidic acid) through a 1-acylglycerol-3-phosphate O-acyltransferase. This compound is then converted into a CPD-diacylglycerol through a CTP phosphatidate cytididyltransferase. CPD-diacylglycerol can be transformed either into an L-1-phosphatidylserine or an L-1-phosphatidylglycerol-phosphate through a phosphatidylserine synthase or a phosphatidylglycerophosphate synthase, respectively. The L-1-phosphatidylserine transforms into L-1-phosphatidylethanolamine through a phosphatidylserine decarboxylase. On the other hand, L-1-phosphatidylglycerol-phosphate gets transformed into an L-1-phosphatidyl-glycerol through a phosphatidylglycerophosphatase. These 2 products combine to produce a cardiolipin and an ethanolamine. The L-1 phosphatidyl-glycerol can also interact with cardiolipin synthase resulting in a glycerol and a cardiolipin.

References
PMID 8041620, PMID 9278503, PMID 16738553, PMID 10074094, PMID 6251087, PMID 6997313, PMID 1557036, PMID 2995358, PMID 2002065, PMID 9205837, PMID 3042771, PMID 7610040, PMID 3003065, PMID 8195097, PMID 9097040, PMID 2846511, PMID 8940025